# Metabolic pathways - Enterocloster bolteae (part 1 of 6)
KEGG pathway cbol01100
Organism: Enterocloster bolteae (Prokaryotes > Bacteria > Clostridia > Enterocloster)
Derived from the reference map by orthology, which does not show that the pathway is active here.
Class: Pathway map

Fatty acid biosynthesis, elongation (module M00083, complete in this genome)
1. Acetyl-[acyl-carrier protein] + Malonyl-[acyl-carrier protein] <=> Acetoacetyl-[acp]. Acetyl-[acyl-carrier protein] + Malonyl-[acyl-carrier protein] <=> Acetoacetyl-[acp] + CO2 + Acyl-carrier protein (R04355, EC 2.3.1.179). Catalysed by 3-oxoacyl-[acyl-carrier-protein] synthase II: fabF (CGC65_00400).
2. Acetoacetyl-[acp] <=> (3R)-3-Hydroxybutanoyl-[acyl-carrier protein]. (3R)-3-Hydroxybutanoyl-[acyl-carrier protein] + NADP+ <=> Acetoacetyl-[acp] + NADPH + H+ (R04533, EC 1.1.1.100). Catalysed by 3-oxoacyl-[acyl-carrier protein] reductase: CGC65_00395, CGC65_06710, CGC65_09825, CGC65_20160, CGC65_24800, CGC65_25905, CGC65_26370.
3. (3R)-3-Hydroxybutanoyl-[acyl-carrier protein] <=> But-2-enoyl-[acyl-carrier protein]. (3R)-3-Hydroxybutanoyl-[acyl-carrier protein] <=> But-2-enoyl-[acyl-carrier protein] + H2O (R04428, EC 4.2.1.59). Catalysed by 3-hydroxyacyl-[acyl-carrier-protein] dehydratase: fabZ (CGC65_00410).
4. But-2-enoyl-[acyl-carrier protein] <=> Butyryl-[acp]. Butyryl-[acp] + NAD+ <=> But-2-enoyl-[acyl-carrier protein] + NADH + H+ (R04429, EC 1.3.1.9). Catalysed by enoyl-[acyl-carrier protein] reductase II: CGC65_00385.
5. Butyryl-[acp] + Malonyl-[acyl-carrier protein] <=> 3-Oxohexanoyl-[acp]. Butyryl-[acp] + Malonyl-[acyl-carrier protein] <=> 3-Oxohexanoyl-[acp] + CO2 + Acyl-carrier protein (R04952, EC 2.3.1.179). Catalysed by 3-oxoacyl-[acyl-carrier-protein] synthase II: fabF.
6. 3-Oxohexanoyl-[acp] <=> (3R)-3-Hydroxyhexanoyl-[acyl-carrier protein]. (3R)-3-Hydroxyhexanoyl-[acyl-carrier protein] + NADP+ <=> 3-Oxohexanoyl-[acp] + NADPH + H+ (R04953, EC 1.1.1.100). Catalysed by 3-oxoacyl-[acyl-carrier protein] reductase: CGC65_00395, CGC65_06710, CGC65_09825, CGC65_20160, CGC65_24800, CGC65_25905, CGC65_26370.
7. (3R)-3-Hydroxyhexanoyl-[acyl-carrier protein] <=> trans-Hex-2-enoyl-[acp]. (3R)-3-Hydroxyhexanoyl-[acyl-carrier protein] <=> trans-Hex-2-enoyl-[acp] + H2O (R04954, EC 4.2.1.59). Catalysed by 3-hydroxyacyl-[acyl-carrier-protein] dehydratase: fabZ.
8. trans-Hex-2-enoyl-[acp] <=> Hexanoyl-[acp]. Hexanoyl-[acp] + NAD+ <=> trans-Hex-2-enoyl-[acp] + NADH + H+ (R04955, EC 1.3.1.9). Catalysed by enoyl-[acyl-carrier protein] reductase II: CGC65_00385.
9. Hexanoyl-[acp] + Malonyl-[acyl-carrier protein] <=> 3-Oxooctanoyl-[acp]. Hexanoyl-[acp] + Malonyl-[acyl-carrier protein] <=> 3-Oxooctanoyl-[acp] + CO2 + Acyl-carrier protein (R04957, EC 2.3.1.179). Catalysed by 3-oxoacyl-[acyl-carrier-protein] synthase II: fabF.
10. 3-Oxooctanoyl-[acp] <=> (3R)-3-Hydroxyoctanoyl-[acyl-carrier protein]. (3R)-3-Hydroxyoctanoyl-[acyl-carrier protein] + NADP+ <=> 3-Oxooctanoyl-[acp] + NADPH + H+ (R04536, EC 1.1.1.100). Catalysed by 3-oxoacyl-[acyl-carrier protein] reductase: CGC65_00395, CGC65_06710, CGC65_09825, CGC65_20160, CGC65_24800, CGC65_25905, CGC65_26370.
11. (3R)-3-Hydroxyoctanoyl-[acyl-carrier protein] <=> trans-Oct-2-enoyl-[acp]. (3R)-3-Hydroxyoctanoyl-[acyl-carrier protein] <=> trans-Oct-2-enoyl-[acp] + H2O (R04537, EC 4.2.1.59). Catalysed by 3-hydroxyacyl-[acyl-carrier-protein] dehydratase: fabZ.
12. trans-Oct-2-enoyl-[acp] <=> Octanoyl-[acp]. Octanoyl-[acp] + NAD+ <=> trans-Oct-2-enoyl-[acp] + NADH + H+ (R04958, EC 1.3.1.9). Catalysed by enoyl-[acyl-carrier protein] reductase II: CGC65_00385.
13. Octanoyl-[acp] + Malonyl-[acyl-carrier protein] <=> 3-Oxodecanoyl-[acp]. Octanoyl-[acp] + Malonyl-[acyl-carrier protein] <=> 3-Oxodecanoyl-[acp] + CO2 + Acyl-carrier protein (R04960, EC 2.3.1.179). Catalysed by 3-oxoacyl-[acyl-carrier-protein] synthase II: fabF.
14. 3-Oxodecanoyl-[acp] <=> (3R)-3-Hydroxydecanoyl-[acyl-carrier protein]. (3R)-3-Hydroxydecanoyl-[acyl-carrier protein] + NADP+ <=> 3-Oxodecanoyl-[acp] + NADPH (R04534, EC 1.1.1.100). Catalysed by 3-oxoacyl-[acyl-carrier protein] reductase: CGC65_00395, CGC65_06710, CGC65_09825, CGC65_20160, CGC65_24800, CGC65_25905, CGC65_26370.
15. (3R)-3-Hydroxydecanoyl-[acyl-carrier protein] <=> trans-Dec-2-enoyl-[acp]. (3R)-3-Hydroxydecanoyl-[acyl-carrier protein] <=> trans-Dec-2-enoyl-[acp] + H2O (R04535, EC 4.2.1.59). Catalysed by 3-hydroxyacyl-[acyl-carrier-protein] dehydratase: fabZ.
16. trans-Dec-2-enoyl-[acp] <=> Decanoyl-[acp]. Decanoyl-[acp] + NAD+ <=> trans-Dec-2-enoyl-[acp] + NADH + H+ (R04961, EC 1.3.1.9). Catalysed by enoyl-[acyl-carrier protein] reductase II: CGC65_00385.
17. Decanoyl-[acp] + Malonyl-[acyl-carrier protein] <=> 3-Oxododecanoyl-[acp]. Decanoyl-[acp] + Malonyl-[acyl-carrier protein] <=> 3-Oxododecanoyl-[acp] + CO2 + Acyl-carrier protein (R04963, EC 2.3.1.179). Catalysed by 3-oxoacyl-[acyl-carrier-protein] synthase II: fabF.
18. 3-Oxododecanoyl-[acp] <=> (3R)-3-Hydroxydodecanoyl-[acyl-carrier protein]. (3R)-3-Hydroxydodecanoyl-[acyl-carrier protein] + NADP+ <=> 3-Oxododecanoyl-[acp] + NADPH + H+ (R04964, EC 1.1.1.100). Catalysed by 3-oxoacyl-[acyl-carrier protein] reductase: CGC65_00395, CGC65_06710, CGC65_09825, CGC65_20160, CGC65_24800, CGC65_25905, CGC65_26370.
19. (3R)-3-Hydroxydodecanoyl-[acyl-carrier protein] <=> trans-Dodec-2-enoyl-[acp]. (3R)-3-Hydroxydodecanoyl-[acyl-carrier protein] <=> trans-Dodec-2-enoyl-[acp] + H2O (R04965, EC 4.2.1.59). Catalysed by 3-hydroxyacyl-[acyl-carrier-protein] dehydratase: fabZ.
20. trans-Dodec-2-enoyl-[acp] <=> Dodecanoyl-[acyl-carrier protein]. Dodecanoyl-[acyl-carrier protein] + NAD+ <=> trans-Dodec-2-enoyl-[acp] + NADH + H+ (R04724, EC 1.3.1.9). Catalysed by enoyl-[acyl-carrier protein] reductase II: CGC65_00385.
21. Dodecanoyl-[acyl-carrier protein] + Malonyl-[acyl-carrier protein] <=> 3-Oxotetradecanoyl-[acp]. Dodecanoyl-[acyl-carrier protein] + Malonyl-[acyl-carrier protein] <=> 3-Oxotetradecanoyl-[acp] + CO2 + Acyl-carrier protein (R04726, EC 2.3.1.179). Catalysed by 3-oxoacyl-[acyl-carrier-protein] synthase II: fabF.
22. 3-Oxotetradecanoyl-[acp] <=> (3R)-3-Hydroxytetradecanoyl-[acyl-carrier protein]. (3R)-3-Hydroxytetradecanoyl-[acyl-carrier protein] + NADP+ <=> 3-Oxotetradecanoyl-[acp] + NADPH + H+ (R04566, EC 1.1.1.100). Catalysed by 3-oxoacyl-[acyl-carrier protein] reductase: CGC65_00395, CGC65_06710, CGC65_09825, CGC65_20160, CGC65_24800, CGC65_25905, CGC65_26370.
23. (3R)-3-Hydroxytetradecanoyl-[acyl-carrier protein] <=> trans-Tetradec-2-enoyl-[acp]. (3R)-3-Hydroxytetradecanoyl-[acyl-carrier protein] <=> trans-Tetradec-2-enoyl-[acp] + H2O (R04568, EC 4.2.1.59). Catalysed by 3-hydroxyacyl-[acyl-carrier-protein] dehydratase: fabZ.
24. trans-Tetradec-2-enoyl-[acp] <=> Tetradecanoyl-[acp]. Tetradecanoyl-[acp] + NAD+ <=> trans-Tetradec-2-enoyl-[acp] + NADH + H+ (R04966, EC 1.3.1.9). Catalysed by enoyl-[acyl-carrier protein] reductase II: CGC65_00385.
25. Tetradecanoyl-[acp] + Malonyl-[acyl-carrier protein] <=> 3-Oxohexadecanoyl-[acp]. Tetradecanoyl-[acp] + Malonyl-[acyl-carrier protein] <=> 3-Oxohexadecanoyl-[acp] + CO2 + Acyl-carrier protein (R04968, EC 2.3.1.179). Catalysed by 3-oxoacyl-[acyl-carrier-protein] synthase II: fabF.
26. 3-Oxohexadecanoyl-[acp] <=> (3R)-3-Hydroxypalmitoyl-[acyl-carrier protein]. (3R)-3-Hydroxypalmitoyl-[acyl-carrier protein] + NADP+ <=> 3-Oxohexadecanoyl-[acp] + NADPH + H+ (R04543, EC 1.1.1.100). Catalysed by 3-oxoacyl-[acyl-carrier protein] reductase: CGC65_00395, CGC65_06710, CGC65_09825, CGC65_20160, CGC65_24800, CGC65_25905, CGC65_26370.
27. (3R)-3-Hydroxypalmitoyl-[acyl-carrier protein] <=> trans-Hexadec-2-enoyl-[acp]. (3R)-3-Hydroxypalmitoyl-[acyl-carrier protein] <=> trans-Hexadec-2-enoyl-[acp] + H2O (R04544, EC 4.2.1.59). Catalysed by 3-hydroxyacyl-[acyl-carrier-protein] dehydratase: fabZ.
28. trans-Hexadec-2-enoyl-[acp] <=> Hexadecanoyl-[acp]. Hexadecanoyl-[acp] + NAD+ <=> trans-Hexadec-2-enoyl-[acp] + NADH + H+ (R04969, EC 1.3.1.9). Catalysed by enoyl-[acyl-carrier protein] reductase II: CGC65_00385.

Pentose phosphate pathway (Pentose phosphate cycle) (module M00004, complete in this genome)
1. beta-D-Glucose 6-phosphate <=> D-Glucono-1,5-lactone 6-phosphate. beta-D-Glucose 6-phosphate + NADP+ <=> D-Glucono-1,5-lactone 6-phosphate + NADPH + H+ (R02736, EC 1.1.1.363, 1.1.1.49). Catalysed by glucose-6-phosphate 1-dehydrogenase: zwf (CGC65_02865). Alternatively: beta-D-Glucose 6-phosphate + NAD+ <=> D-Glucono-1,5-lactone 6-phosphate + NADH + H+ (R10907, EC 1.1.1.363). Catalysed by glucose-6-phosphate 1-dehydrogenase: zwf.
2. D-Glucono-1,5-lactone 6-phosphate <=> 6-Phospho-D-gluconate. D-Glucono-1,5-lactone 6-phosphate + H2O <=> 6-Phospho-D-gluconate (R02035, EC 3.1.1.31). Catalysed by 6-phosphogluconolactonase: CGC65_00465, CGC65_02875, CGC65_04130, CGC65_28835.
3. 6-Phospho-D-gluconate <=> D-Ribulose 5-phosphate. 6-Phospho-D-gluconate + NADP+ <=> D-Ribulose 5-phosphate + CO2 + NADPH + H+ (R01528, EC 1.1.1.44). Catalysed by 6-phosphogluconate dehydrogenase: CGC65_02870. Alternatively: 6-Phospho-D-gluconate + NAD+ <=> D-Ribulose 5-phosphate + CO2 + NADH + H+ (R10221, EC 1.1.1.343). Catalysed by 6-phosphogluconate dehydrogenase: CGC65_02870.
4. D-Ribulose 5-phosphate <=> D-Xylulose 5-phosphate (R01529, EC 5.1.3.1). Catalysed by ribulose-phosphate 3-epimerase: CGC65_03740, rpe (CGC65_09820), CGC65_16740.
5. From the product of step 3: D-Ribulose 5-phosphate <=> D-Ribose 5-phosphate. D-Ribose 5-phosphate <=> D-Ribulose 5-phosphate (R01056, EC 5.3.1.6). Catalysed by ribose 5-phosphate isomerase A: CGC65_02860; ribose 5-phosphate isomerase B: CGC65_08180.
6. D-Ribose 5-phosphate + D-Xylulose 5-phosphate <=> Sedoheptulose 7-phosphate + D-Glyceraldehyde 3-phosphate. Sedoheptulose 7-phosphate + D-Glyceraldehyde 3-phosphate <=> D-Ribose 5-phosphate + D-Xylulose 5-phosphate (R01641, EC 2.2.1.1). Catalysed by transketolase: CGC65_05330, CGC65_05335, CGC65_06865, CGC65_06870, CGC65_11820, CGC65_11825, tkt (CGC65_21940), CGC65_23390, CGC65_23395.
7. Sedoheptulose 7-phosphate + D-Glyceraldehyde 3-phosphate <=> D-Erythrose 4-phosphate + D-Fructose 6-phosphate (R08575, EC 2.2.1.2). Catalysed by transaldolase: fsa (CGC65_28985).
8. D-Erythrose 4-phosphate + D-Xylulose 5-phosphate <=> D-Fructose 6-phosphate + D-Glyceraldehyde 3-phosphate. D-Fructose 6-phosphate + D-Glyceraldehyde 3-phosphate <=> D-Erythrose 4-phosphate + D-Xylulose 5-phosphate (R01067, EC 2.2.1.1). Catalysed by transketolase: CGC65_05330, CGC65_05335, CGC65_06865, CGC65_06870, CGC65_11820, CGC65_11825, tkt, CGC65_23390, CGC65_23395.
9. D-Fructose 6-phosphate <=> alpha-D-Glucose 6-phosphate. alpha-D-Glucose 6-phosphate <=> D-Fructose 6-phosphate (R13199, EC 5.3.1.9). Catalysed by glucose-6-phosphate isomerase: CGC65_01685.
10. alpha-D-Glucose 6-phosphate <=> beta-D-Glucose 6-phosphate (R02739, EC 5.3.1.9). Catalysed by glucose-6-phosphate isomerase: CGC65_01685.

Valine/isoleucine biosynthesis, pyruvate => valine / 2-oxobutanoate => isoleucine (module M00019, complete in this genome)
1. Pyruvate <=> (S)-2-Acetolactate. (S)-2-Acetolactate + CO2 <=> 2 Pyruvate (R00226, EC 2.2.1.6). Catalysed by acetolactate synthase I/II/III large subunit: ilvB (CGC65_04640), CGC65_06250, CGC65_26315; acetolactate synthase I/III small subunit: CGC65_10860.
2. (S)-2-Acetolactate <=> 3-Hydroxy-3-methyl-2-oxobutanoic acid (R05071, EC 1.1.1.86). Catalysed by ketol-acid reductoisomerase: CGC65_10865.
3. 3-Hydroxy-3-methyl-2-oxobutanoic acid => (R)-2,3-Dihydroxy-3-methylbutanoate. (R)-2,3-Dihydroxy-3-methylbutanoate + NADP+ <=> 3-Hydroxy-3-methyl-2-oxobutanoic acid + NADPH + H+ (R04440, EC 1.1.1.86). Catalysed by ketol-acid reductoisomerase: CGC65_10865.
  Alternative to steps 2-3: (S)-2-Acetolactate => (R)-2,3-Dihydroxy-3-methylbutanoate. (R)-2,3-Dihydroxy-3-methylbutanoate + NADP+ <=> (S)-2-Acetolactate + NADPH + H+ (R04439, EC 1.1.1.86). Catalysed by ketol-acid reductoisomerase: CGC65_10865.
4. (R)-2,3-Dihydroxy-3-methylbutanoate <=> 3-Methyl-2-oxobutanoic acid. (R)-2,3-Dihydroxy-3-methylbutanoate <=> 3-Methyl-2-oxobutanoic acid + H2O (R04441, EC 4.2.1.9). Catalysed by dihydroxy-acid dehydratase: CGC65_02705, ilvD (CGC65_04635), CGC65_22150, ilvD (CGC65_26160).
5. 3-Methyl-2-oxobutanoic acid <=> L-Valine. L-Valine + 2-Oxoglutarate <=> 3-Methyl-2-oxobutanoic acid + L-Glutamate (R01214, EC 2.6.1.42). Catalysed by branched-chain amino acid aminotransferase: CGC65_03110.
6. New starting compound: 2-Oxobutanoate <=> (S)-2-Aceto-2-hydroxybutanoate. Pyruvate + 2-Oxobutanoate <=> (S)-2-Aceto-2-hydroxybutanoate + CO2 (R08648, EC 2.2.1.6). Catalysed by acetolactate synthase I/II/III large subunit: ilvB, CGC65_06250, CGC65_26315; acetolactate synthase I/III small subunit: CGC65_10860.
7. (S)-2-Aceto-2-hydroxybutanoate <=> (R)-3-Hydroxy-3-methyl-2-oxopentanoate (R05069, EC 1.1.1.86). Catalysed by ketol-acid reductoisomerase: CGC65_10865.
8. (R)-3-Hydroxy-3-methyl-2-oxopentanoate => (R)-2,3-Dihydroxy-3-methylpentanoate. (R)-2,3-Dihydroxy-3-methylpentanoate + NADP+ <=> (R)-3-Hydroxy-3-methyl-2-oxopentanoate + NADPH + H+ (R05068, EC 1.1.1.86). Catalysed by ketol-acid reductoisomerase: CGC65_10865.
9. (R)-2,3-Dihydroxy-3-methylpentanoate <=> (S)-3-Methyl-2-oxopentanoic acid. (R)-2,3-Dihydroxy-3-methylpentanoate <=> (S)-3-Methyl-2-oxopentanoic acid + H2O (R05070, EC 4.2.1.9). Catalysed by dihydroxy-acid dehydratase: CGC65_02705, ilvD, CGC65_22150.
10. (S)-3-Methyl-2-oxopentanoic acid <=> L-Isoleucine. L-Isoleucine + 2-Oxoglutarate <=> (S)-3-Methyl-2-oxopentanoic acid + L-Glutamate (R02199, EC 2.6.1.42). Catalysed by branched-chain amino acid aminotransferase: CGC65_03110.

Histidine biosynthesis, PRPP => histidine (module M00026, complete in this genome)
1. 5-Phospho-alpha-D-ribose 1-diphosphate <=> 1-(5-Phospho-D-ribosyl)-ATP. 1-(5-Phospho-D-ribosyl)-ATP + Diphosphate <=> ATP + 5-Phospho-alpha-D-ribose 1-diphosphate (R01071, EC 2.4.2.17). Catalysed by ATP phosphoribosyltransferase: CGC65_14320; ATP phosphoribosyltransferase regulatory subunit: hisZ (CGC65_14315).
2. 1-(5-Phospho-D-ribosyl)-ATP <=> Phosphoribosyl-AMP. 1-(5-Phospho-D-ribosyl)-ATP + H2O <=> Phosphoribosyl-AMP + Diphosphate (R04035, EC 3.6.1.31). Catalysed by phosphoribosyl-AMP cyclohydrolase / phosphoribosyl-ATP pyrophosphohydrolase: CGC65_14340.
3. Phosphoribosyl-AMP <=> 5-(5-Phospho-D-ribosylaminoformimino)-1-(5-phosphoribosyl)-imidazole-4-carboxamide. Phosphoribosyl-AMP + H2O <=> 5-(5-Phospho-D-ribosylaminoformimino)-1-(5-phosphoribosyl)-imidazole-4-carboxamide (R04037, EC 3.5.4.19). Catalysed by phosphoribosyl-AMP cyclohydrolase / phosphoribosyl-ATP pyrophosphohydrolase: CGC65_14340.
4. 5-(5-Phospho-D-ribosylaminoformimino)-1-(5-phosphoribosyl)-imidazole-4-carboxamide <=> N-(5'-Phospho-D-1'-ribulosylformimino)-5-amino-1-(5''-phospho-D-ribosyl)-4-imidazolecarboxamide (R04640, EC 5.3.1.16). Catalysed by phosphoribosylformimino-5-aminoimidazole carboxamide ribotide isomerase: hisA (CGC65_14335).
5. N-(5'-Phospho-D-1'-ribulosylformimino)-5-amino-1-(5''-phospho-D-ribosyl)-4-imidazolecarboxamide <=> D-erythro-1-(Imidazol-4-yl)glycerol 3-phosphate. N-(5'-Phospho-D-1'-ribulosylformimino)-5-amino-1-(5''-phospho-D-ribosyl)-4-imidazolecarboxamide + L-Glutamine <=> D-erythro-1-(Imidazol-4-yl)glycerol 3-phosphate + 1-(5'-Phosphoribosyl)-5-amino-4-imidazolecarboxamide + L-Glutamate (R04558, EC 4.3.2.10). Catalysed by imidazole glycerol-phosphate synthase subunit HisF: CGC65_21295; imidazole glycerol-phosphate synthase subunit HisH: hisH (CGC65_21300).
6. D-erythro-1-(Imidazol-4-yl)glycerol 3-phosphate <=> 3-(Imidazol-4-yl)-2-oxopropyl phosphate. D-erythro-1-(Imidazol-4-yl)glycerol 3-phosphate <=> 3-(Imidazol-4-yl)-2-oxopropyl phosphate + H2O (R03457, EC 4.2.1.19). Catalysed by imidazoleglycerol-phosphate dehydratase: CGC65_14330.
7. 3-(Imidazol-4-yl)-2-oxopropyl phosphate <=> L-Histidinol phosphate. L-Histidinol phosphate + 2-Oxoglutarate <=> 3-(Imidazol-4-yl)-2-oxopropyl phosphate + L-Glutamate (R03243, EC 2.6.1.9). Catalysed by histidinol-phosphate aminotransferase: CGC65_12185.
8. L-Histidinol phosphate <=> L-Histidinol. L-Histidinol phosphate + H2O <=> L-Histidinol + Orthophosphate (R03013, EC 3.1.3.15). Catalysed by histidinol-phosphatase (PHP family): CGC65_03015, CGC65_10400.
9. L-Histidinol <=> L-Histidinal. L-Histidinol + NAD+ <=> L-Histidinal + NADH + H+ (R03012, EC 1.1.1.23). Catalysed by histidinol dehydrogenase: hisD (CGC65_14325).
10. L-Histidinal <=> L-Histidine. L-Histidinal + H2O + NAD+ <=> L-Histidine + NADH + H+ (R01163, EC 1.1.1.23). Catalysed by histidinol dehydrogenase: hisD.

Glycolysis (Embden-Meyerhof pathway), glucose => pyruvate (module M00001, complete in this genome)
1. alpha-D-Glucose <=> alpha-D-Glucose 6-phosphate. ATP + alpha-D-Glucose <=> ADP + alpha-D-Glucose 6-phosphate (R01786, EC 2.7.1.2). Catalysed by glucokinase: CGC65_14110, CGC65_23560, CGC65_27905.
2. alpha-D-Glucose 6-phosphate <=> D-Fructose 6-phosphate. Reaction R13199 (CGC65_01685), as in step 9 of module M00004.
3. D-Fructose 6-phosphate <=> D-Fructose 1,6-bisphosphate. ATP + D-Fructose 6-phosphate <=> ADP + D-Fructose 1,6-bisphosphate (R00756, EC 2.7.1.11). Catalysed by 6-phosphofructokinase 1: pfkA (CGC65_17205); ATP-dependent phosphofructokinase / diphosphate-dependent phosphofructokinase: CGC65_00650, CGC65_12715, CGC65_12745, CGC65_21215, CGC65_25555, CGC65_25825.
4. D-Fructose 1,6-bisphosphate <=> Glycerone phosphate + D-Glyceraldehyde 3-phosphate (R01068, EC 4.1.2.13). Catalysed by fructose-bisphosphate aldolase, class I: CGC65_12300; fructose-bisphosphate aldolase, class II: CGC65_02430, CGC65_02460, CGC65_02465, CGC65_02975, CGC65_15750, CGC65_19045, CGC65_20175, CGC65_21420, CGC65_25560, fba (CGC65_27150), CGC65_28215.
5. Glycerone phosphate <=> D-Glyceraldehyde 3-phosphate. D-Glyceraldehyde 3-phosphate <=> Glycerone phosphate (R01015, EC 5.3.1.1). Catalysed by triosephosphate isomerase (TIM): CGC65_10415, CGC65_25550.
6. D-Glyceraldehyde 3-phosphate <=> 3-Phospho-D-glyceroyl phosphate. D-Glyceraldehyde 3-phosphate + Orthophosphate + NAD+ <=> 3-Phospho-D-glyceroyl phosphate + NADH + H+ (R01061, EC 1.2.1.12). Catalysed by glyceraldehyde 3-phosphate dehydrogenase (phosphorylating): gap (CGC65_10405).
7. 3-Phospho-D-glyceroyl phosphate <=> 3-Phospho-D-glycerate. ATP + 3-Phospho-D-glycerate <=> ADP + 3-Phospho-D-glyceroyl phosphate (R01512, EC 2.7.2.3). Catalysed by phosphoglycerate kinase: pgk (CGC65_10410).
8. 3-Phospho-D-glycerate <=> 2-Phospho-D-glycerate. 2-Phospho-D-glycerate <=> 3-Phospho-D-glycerate (R01518, EC 5.4.2.12). Catalysed by 2,3-bisphosphoglycerate-independent phosphoglycerate mutase: CGC65_10420; 2,3-bisphosphoglycerate-independent phosphoglycerate mutase: CGC65_08310.
9. 2-Phospho-D-glycerate <=> Phosphoenolpyruvate. 2-Phospho-D-glycerate <=> Phosphoenolpyruvate + H2O (R00658, EC 4.2.1.11). Catalysed by enolase 1/2/3: CGC65_05065, CGC65_20735.
10. Phosphoenolpyruvate <=> Pyruvate. ATP + Pyruvate <=> ADP + Phosphoenolpyruvate (R00200, EC 2.7.1.40). Catalysed by pyruvate kinase: pyk (CGC65_05400).

Lysine biosynthesis, DAP aminotransferase pathway, aspartate => lysine (module M00527, complete in this genome)
1. L-Aspartate <=> 4-Phospho-L-aspartate. ATP + L-Aspartate <=> ADP + 4-Phospho-L-aspartate (R00480, EC 2.7.2.4). Catalysed by aspartate kinase: CGC65_04060, CGC65_12775.
2. 4-Phospho-L-aspartate <=> L-Aspartate 4-semialdehyde. L-Aspartate 4-semialdehyde + Orthophosphate + NADP+ <=> 4-Phospho-L-aspartate + NADPH + H+ (R02291, EC 1.2.1.11). Catalysed by aspartate-semialdehyde dehydrogenase: asd (CGC65_15820).
3. L-Aspartate 4-semialdehyde <=> (2S,4S)-4-Hydroxy-2,3,4,5-tetrahydrodipicolinate. L-Aspartate 4-semialdehyde + Pyruvate <=> (2S,4S)-4-Hydroxy-2,3,4,5-tetrahydrodipicolinate + H2O (R10147, EC 4.3.3.7). Catalysed by 4-hydroxy-tetrahydrodipicolinate synthase: CGC65_00585, CGC65_13315, CGC65_18400, CGC65_20465.
4. (2S,4S)-4-Hydroxy-2,3,4,5-tetrahydrodipicolinate <=> 2,3,4,5-Tetrahydrodipicolinate. 2,3,4,5-Tetrahydrodipicolinate + NAD+ + H2O <=> (2S,4S)-4-Hydroxy-2,3,4,5-tetrahydrodipicolinate + NADH + H+ (R04198, EC 1.17.1.8). Catalysed by 4-hydroxy-tetrahydrodipicolinate reductase: CGC65_13320. Alternatively: 2,3,4,5-Tetrahydrodipicolinate + NADP+ + H2O <=> (2S,4S)-4-Hydroxy-2,3,4,5-tetrahydrodipicolinate + NADPH + H+ (R04199, EC 1.17.1.8). Catalysed by 4-hydroxy-tetrahydrodipicolinate reductase: CGC65_13320.
5. 2,3,4,5-Tetrahydrodipicolinate <=> LL-2,6-Diaminoheptanedioate. LL-2,6-Diaminoheptanedioate + 2-Oxoglutarate <=> 2,3,4,5-Tetrahydrodipicolinate + L-Glutamate + H2O (R07613, EC 2.6.1.83). Catalysed by LL-diaminopimelate aminotransferase: CGC65_06800, CGC65_11105.
6. LL-2,6-Diaminoheptanedioate <=> meso-2,6-Diaminoheptanedioate (R02735, EC 5.1.1.7). Catalysed by diaminopimelate epimerase: dapF (CGC65_06780), CGC65_06795.
7. meso-2,6-Diaminoheptanedioate <=> L-Lysine. meso-2,6-Diaminoheptanedioate <=> L-Lysine + CO2 (R00451, EC 4.1.1.20). Catalysed by diaminopimelate decarboxylase: CGC65_05405, CGC65_28790.

Gluconeogenesis, oxaloacetate => fructose-6P (module M00003, complete in this genome)
1. Oxaloacetate <=> Phosphoenolpyruvate. ATP + Oxaloacetate <=> ADP + Phosphoenolpyruvate + CO2 (R00341, EC 4.1.1.49). Catalysed by phosphoenolpyruvate carboxykinase (ATP): pckA (CGC65_12100).
2. Phosphoenolpyruvate <=> 2-Phospho-D-glycerate. Reaction R00658 (CGC65_05065, CGC65_20735), as in step 9 of module M00001.
3. 2-Phospho-D-glycerate <=> 3-Phospho-D-glycerate. Reaction R01518 (CGC65_10420, CGC65_08310), as in step 8 of module M00001.
4. 3-Phospho-D-glycerate <=> 3-Phospho-D-glyceroyl phosphate. Reaction R01512 (pgk), as in step 7 of module M00001.
5. 3-Phospho-D-glyceroyl phosphate <=> D-Glyceraldehyde 3-phosphate. Reaction R01061 (gap), as in step 6 of module M00001.
6. D-Glyceraldehyde 3-phosphate <=> Glycerone phosphate. Reaction R01015 (CGC65_10415, CGC65_25550), as in step 5 of module M00001.
7. Glycerone phosphate + D-Glyceraldehyde 3-phosphate <=> D-Fructose 1,6-bisphosphate. Reaction R01068 (CGC65_12300, CGC65_02430, CGC65_02460, CGC65_02465, CGC65_02975, CGC65_15750, CGC65_19045, CGC65_20175, CGC65_21420, CGC65_25560, fba, CGC65_28215), as in step 4 of module M00001.
8. D-Fructose 1,6-bisphosphate <=> D-Fructose 6-phosphate. D-Fructose 1,6-bisphosphate + H2O <=> D-Fructose 6-phosphate + Orthophosphate (R00762, EC 3.1.3.11). Catalysed by fructose-1,6-bisphosphatase III: CGC65_04850, CGC65_15865.

NAD biosynthesis, aspartate => quinolinate => NAD (module M00115, complete in this genome)
1. L-Aspartate <=> Iminoaspartate. L-Aspartate + Oxygen <=> Iminoaspartate + Hydrogen peroxide (R00481, EC 1.4.3.16). Catalysed by L-aspartate oxidase: CGC65_14435. Alternatively: L-Aspartate + NAD+ <=> Iminoaspartate + NADH + H+ (R07410, EC 1.4.1.21). Catalysed by aspartate dehydrogenase: CGC65_06090. Alternatively: L-Aspartate + NADP+ <=> Iminoaspartate + NADPH + H+ (R07407, EC 1.4.1.21). Catalysed by aspartate dehydrogenase: CGC65_06090.
2. Iminoaspartate <=> Quinolinate. Quinolinate + 2 H2O + Orthophosphate <=> Iminoaspartate + Glycerone phosphate (R04292, EC 2.5.1.72). Catalysed by quinolinate synthase: CGC65_14440.
3. Quinolinate <=> Nicotinate D-ribonucleotide. Nicotinate D-ribonucleotide + Diphosphate + CO2 <=> Quinolinate + 5-Phospho-alpha-D-ribose 1-diphosphate (R03348, EC 2.4.2.19). Catalysed by nicotinate-nucleotide pyrophosphorylase (carboxylating): nadC (CGC65_14430).
4. Nicotinate D-ribonucleotide <=> Deamino-NAD+. ATP + Nicotinate D-ribonucleotide <=> Diphosphate + Deamino-NAD+ (R03005, EC 2.7.7.1, 2.7.7.18). Catalysed by nicotinate-nucleotide adenylyltransferase: CGC65_14795; HTH-type transcriptional regulator, transcriptional repressor of NAD biosynthesis genes: CGC65_15490.
5. Deamino-NAD+ <=> NAD+. ATP + Deamino-NAD+ + L-Glutamine + H2O <=> AMP + Diphosphate + NAD+ + L-Glutamate (R00257, EC 6.3.5.1). Catalysed by NAD+ synthase (glutamine-hydrolysing): CGC65_18115.

UDP-MurNAc biosynthesis, Fru-6P => UDP-MurNAc (module M00995, complete in this genome)
1. D-Fructose 6-phosphate <=> D-Glucosamine 6-phosphate. L-Glutamine + D-Fructose 6-phosphate <=> L-Glutamate + D-Glucosamine 6-phosphate (R00768, EC 2.6.1.16). Catalysed by glutamine---fructose-6-phosphate transaminase (isomerizing): glmS (CGC65_15215).
2. D-Glucosamine 6-phosphate <=> alpha-D-Glucosamine 1-phosphate. alpha-D-Glucosamine 1-phosphate <=> D-Glucosamine 6-phosphate (R02060, EC 5.4.2.10). Catalysed by phosphoglucosamine mutase: CGC65_03420.
3. alpha-D-Glucosamine 1-phosphate <=> N-Acetyl-alpha-D-glucosamine 1-phosphate. Acetyl-CoA + alpha-D-Glucosamine 1-phosphate <=> CoA + N-Acetyl-alpha-D-glucosamine 1-phosphate (R05332, EC 2.3.1.157). Catalysed by bifunctional UDP-N-acetylglucosamine pyrophosphorylase / glucosamine-1-phosphate N-acetyltransferase: CGC65_15800.
4. N-Acetyl-alpha-D-glucosamine 1-phosphate <=> UDP-N-acetyl-alpha-D-glucosamine. UTP + N-Acetyl-alpha-D-glucosamine 1-phosphate <=> Diphosphate + UDP-N-acetyl-alpha-D-glucosamine (R00416, EC 2.7.7.23). Catalysed by bifunctional UDP-N-acetylglucosamine pyrophosphorylase / glucosamine-1-phosphate N-acetyltransferase: CGC65_15800.
5. UDP-N-acetyl-alpha-D-glucosamine <=> UDP-N-acetyl-3-(1-carboxyvinyl)-D-glucosamine. Phosphoenolpyruvate + UDP-N-acetyl-alpha-D-glucosamine <=> UDP-N-acetyl-3-(1-carboxyvinyl)-D-glucosamine + Orthophosphate (R00660, EC 2.5.1.7). Catalysed by UDP-N-acetylglucosamine 1-carboxyvinyltransferase: murA (CGC65_11735), CGC65_30545.
6. UDP-N-acetyl-3-(1-carboxyvinyl)-D-glucosamine <=> UDP-N-acetylmuramate. UDP-N-acetylmuramate + NAD+ <=> UDP-N-acetyl-3-(1-carboxyvinyl)-D-glucosamine + NADH + H+ (R03191, EC 1.3.1.98). Catalysed by UDP-N-acetylmuramate dehydrogenase: CGC65_17230. Alternatively: UDP-N-acetylmuramate + NADP+ <=> UDP-N-acetyl-3-(1-carboxyvinyl)-D-glucosamine + NADPH + H+ (R03192, EC 1.3.1.98). Catalysed by UDP-N-acetylmuramate dehydrogenase: CGC65_17230.

Tryptophan biosynthesis, chorismate => tryptophan (module M00023, complete in this genome)
1. Chorismate <=> Anthranilate. Chorismate + Ammonia <=> Anthranilate + Pyruvate + H2O (R00985, EC 4.1.3.27). Catalysed by anthranilate synthase component I: CGC65_02320; anthranilate synthase component II: CGC65_02325. Alternatively: Chorismate + L-Glutamine <=> Anthranilate + Pyruvate + L-Glutamate (R00986, EC 4.1.3.27). Catalysed by anthranilate synthase component I: CGC65_02320; anthranilate synthase component II: CGC65_02325.
2. Anthranilate <=> N-(5-Phospho-D-ribosyl)anthranilate. N-(5-Phospho-D-ribosyl)anthranilate + Diphosphate <=> Anthranilate + 5-Phospho-alpha-D-ribose 1-diphosphate (R01073, EC 2.4.2.18). Catalysed by anthranilate phosphoribosyltransferase: trpD (CGC65_02330).
3. N-(5-Phospho-D-ribosyl)anthranilate <=> 1-(2-Carboxyphenylamino)-1-deoxy-D-ribulose 5-phosphate (R03509, EC 5.3.1.24). Catalysed by phosphoribosylanthranilate isomerase: CGC65_02340.
4. 1-(2-Carboxyphenylamino)-1-deoxy-D-ribulose 5-phosphate <=> Indoleglycerol phosphate. 1-(2-Carboxyphenylamino)-1-deoxy-D-ribulose 5-phosphate <=> Indoleglycerol phosphate + CO2 + H2O (R03508, EC 4.1.1.48). Catalysed by indole-3-glycerol phosphate synthase: CGC65_02335.
5. Indoleglycerol phosphate <=> L-Tryptophan. L-Serine + Indoleglycerol phosphate <=> L-Tryptophan + D-Glyceraldehyde 3-phosphate + H2O (R02722, EC 4.2.1.20). Catalysed by tryptophan synthase alpha chain: CGC65_02350; tryptophan synthase beta chain: trpB (CGC65_02345); tryptophan synthase beta chain: trpB (CGC65_30345).

Ornithine biosynthesis, glutamate => ornithine (module M00028, complete in this genome)
1. L-Glutamate <=> N-Acetyl-L-glutamate. Acetyl-CoA + L-Glutamate <=> CoA + N-Acetyl-L-glutamate (R00259, EC 2.3.1.1). Catalysed by glutamate N-acetyltransferase / amino-acid N-acetyltransferase: CGC65_21905; N-acetylglutamate synthase: CGC65_21910.
2. N-Acetyl-L-glutamate <=> N-Acetyl-L-glutamate 5-phosphate. ATP + N-Acetyl-L-glutamate <=> ADP + N-Acetyl-L-glutamate 5-phosphate (R02649, EC 2.7.2.8). Catalysed by acetylglutamate kinase: argB (CGC65_21900).
3. N-Acetyl-L-glutamate 5-phosphate <=> N-Acetyl-L-glutamate 5-semialdehyde. N-Acetyl-L-glutamate 5-semialdehyde + Orthophosphate + NADP+ <=> N-Acetyl-L-glutamate 5-phosphate + NADPH + H+ (R03443, EC 1.2.1.38). Catalysed by N-acetyl-gamma-glutamyl-phosphate reductase: CGC65_21915.
4. N-Acetyl-L-glutamate 5-semialdehyde <=> N-Acetylornithine. N-Acetylornithine + 2-Oxoglutarate <=> N-Acetyl-L-glutamate 5-semialdehyde + L-Glutamate (R02283, EC 2.6.1.11). Catalysed by acetylornithine/N-succinyldiaminopimelate aminotransferase: CGC65_21895.
5. N-Acetylornithine <=> L-Ornithine. N-Acetylornithine + H2O <=> Acetate + L-Ornithine (R00669, EC 3.5.1.16). Catalysed by acetylornithine deacetylase: CGC65_18485. Alternatively: N-Acetylornithine + L-Glutamate <=> L-Ornithine + N-Acetyl-L-glutamate (R02282, EC 2.3.1.35). Catalysed by glutamate N-acetyltransferase / amino-acid N-acetyltransferase: CGC65_21905.

Adenine ribonucleotide degradation, AMP => Urate (module M00958, complete in this genome)
1. AMP <=> IMP. Reaction R00181. No gene is listed for this step.
2. IMP <=> Inosine. IMP + H2O <=> Inosine + Orthophosphate (R01126, EC 3.1.3.5). Catalysed by 5'-nucleotidase / UDP-sugar diphosphatase: CGC65_30535.
3. From the substrate of step 1: AMP <=> Adenosine. AMP + H2O <=> Adenosine + Orthophosphate (R00183, EC 3.1.3.5). Catalysed by 5'-nucleotidase / UDP-sugar diphosphatase: CGC65_30535.
4. Adenosine <=> Inosine. Adenosine + H2O <=> Inosine + Ammonia (R01560, EC 3.5.4.4). Catalysed by purine-nucleoside/S-methyl-5'-thioadenosine phosphorylase / adenosine deaminase: CGC65_13940.
5. Inosine <=> Hypoxanthine. Inosine + Orthophosphate <=> Hypoxanthine + alpha-D-Ribose 1-phosphate (R01863, EC 2.4.2.1). Catalysed by purine-nucleoside phosphorylase: CGC65_28495; purine-nucleoside phosphorylase: deoD (CGC65_15825), deoD (CGC65_27350); purine-nucleoside/S-methyl-5'-thioadenosine phosphorylase / adenosine deaminase: CGC65_13940.
6. Hypoxanthine <=> Xanthine. Hypoxanthine + NAD+ + H2O <=> Xanthine + NADH + H+ (R01768, EC 1.17.1.4). Catalysed by xanthine dehydrogenase molybdenum-binding subunit: CGC65_21650; xanthine dehydrogenase FAD-binding subunit: CGC65_09725, CGC65_18645, CGC65_19605, CGC65_21645, CGC65_27390; xanthine dehydrogenase iron-sulfur-binding subunit: CGC65_18650, CGC65_21640.
7. Xanthine <=> Urate. Xanthine + NAD+ + H2O <=> Urate + NADH + H+ (R02103, EC 1.17.1.4). Catalysed by xanthine dehydrogenase molybdenum-binding subunit: CGC65_21650; xanthine dehydrogenase FAD-binding subunit: CGC65_09725, CGC65_18645, CGC65_19605, CGC65_21645, CGC65_27390; xanthine dehydrogenase iron-sulfur-binding subunit: CGC65_18650, CGC65_21640.

Glucuronate degradation, glucuronate => pyruvate + glyceraldehyde-3P (module M00061, complete in this genome)
1. D-Glucuronate <=> D-Fructuronate (R01482, EC 5.3.1.12). Catalysed by glucuronate isomerase: CGC65_17585, CGC65_19415.
2. D-Fructuronate <=> D-Mannonate. D-Mannonate + NAD+ <=> D-Fructuronate + NADH + H+ (R02454, EC 1.1.1.57). Catalysed by fructuronate reductase: CGC65_17250.
3. D-Mannonate <=> 2-Dehydro-3-deoxy-D-gluconate. D-Mannonate <=> 2-Dehydro-3-deoxy-D-gluconate + H2O (R05606, EC 4.2.1.8). Catalysed by mannonate dehydratase: CGC65_04110, uxuA (CGC65_21225), CGC65_26180, uxuA (CGC65_28095); mannonate dehydratase: CGC65_07060, CGC65_29140.
4. 2-Dehydro-3-deoxy-D-gluconate <=> 2-Dehydro-3-deoxy-6-phospho-D-gluconate. ATP + 2-Dehydro-3-deoxy-D-gluconate <=> ADP + 2-Dehydro-3-deoxy-6-phospho-D-gluconate (R01541, EC 2.7.1.45). Catalysed by 2-dehydro-3-deoxygluconokinase: CGC65_17555, CGC65_17560.
5. 2-Dehydro-3-deoxy-6-phospho-D-gluconate <=> Pyruvate + D-Glyceraldehyde 3-phosphate. 2-Dehydro-3-deoxy-6-phospho-D-gluconate <=> D-Glyceraldehyde 3-phosphate + Pyruvate (R05605, EC 4.1.2.14). Catalysed by 2-dehydro-3-deoxyphosphogluconate aldolase / (4S)-4-hydroxy-2-oxoglutarate aldolase: CGC65_09800, CGC65_17565, CGC65_22170, CGC65_25080, CGC65_29235.

Coenzyme A biosynthesis, pantothenate => CoA (module M00120, complete in this genome)
1. Pantothenate <=> D-4'-Phosphopantothenate. ATP + Pantothenate <=> ADP + D-4'-Phosphopantothenate (R03018, EC 2.7.1.33). Catalysed by type III pantothenate kinase: CGC65_11905.
2. D-4'-Phosphopantothenate <=> (R)-4'-Phosphopantothenoyl-L-cysteine. CTP + D-4'-Phosphopantothenate + L-Cysteine <=> CMP + Diphosphate + (R)-4'-Phosphopantothenoyl-L-cysteine (R04231, EC 6.3.2.5). Catalysed by phosphopantothenoylcysteine decarboxylase / phosphopantothenate---cysteine ligase: coaBC (CGC65_11910).
3. (R)-4'-Phosphopantothenoyl-L-cysteine <=> Pantetheine 4'-phosphate. (R)-4'-Phosphopantothenoyl-L-cysteine <=> Pantetheine 4'-phosphate + CO2 (R03269, EC 4.1.1.36). Catalysed by phosphopantothenoylcysteine decarboxylase / phosphopantothenate---cysteine ligase: coaBC.
4. Pantetheine 4'-phosphate <=> Dephospho-CoA. ATP + Pantetheine 4'-phosphate <=> Diphosphate + Dephospho-CoA (R03035, EC 2.7.7.3). Catalysed by pantetheine-phosphate adenylyltransferase: CGC65_14150.
5. Dephospho-CoA <=> CoA. ATP + Dephospho-CoA <=> ADP + CoA (R00130, EC 2.7.1.24). Catalysed by dephospho-CoA kinase: CGC65_15695.

Galacturonate degradation, bacteria, galacturonate => pyruvate + glyceraldehyde-3P (module M00631, complete in this genome)
1. D-Galacturonate <=> D-Tagaturonate (R01983, EC 5.3.1.12). Catalysed by glucuronate isomerase: CGC65_17585, CGC65_19415.
2. D-Tagaturonate <=> D-Altronate. D-Altronate + NAD+ <=> D-Tagaturonate + NADH + H+ (R02555, EC 1.1.1.58). Catalysed by tagaturonate reductase: CGC65_04695, CGC65_26700.
